Vitamin B6 metabolism in Enterococcus faecium VRE 108
Subsystem of AGORA2 Enterococcus faecium VRE 108, a genome-scale metabolic model of Enterococcus faecium VRE 108, version 2.01. It holds 4 reactions and 5 genes.

1. Erythrose 4-phosphate dehydrogenase (E4PD), EC 1.2.1.72
   D-Erythrose 4-phosphate + Water + Nicotinamide adenine dinucleotide <=> 4-Phospho-D-erythronate + 2 proton + Nicotinamide adenine dinucleotide - reduced  (cytosol)
   Genes: 1157472.3.1268.peg or 1157472.3.1965.peg

2. Erythronate 4-phosphate (4per) dehydrogenase (PERD), EC 1.1.1.290
   4-Phospho-D-erythronate + Nicotinamide adenine dinucleotide <=> proton + Nicotinamide adenine dinucleotide - reduced + 2-Oxo-3-hydroxy-4-phosphobutanoate  (cytosol)
   Genes: 1157472.3.2482_4.peg or 1157472.3.2779_4.peg

3. Pyridoxine biosynthesis glutamine amidotransferase (PLPS), EC 2.4.2.-
   Glyceraldehyde 3-phosphate + L-glutamine + D-ribulose 5-phosphate(2-) => L-glutamate + 3 Water + proton + hydrogenphosphate + Pyridoxal 5-phosphate  (cytosol)

4. Pyridoxal Kinase (PYDXK), EC 2.7.1.35
   ATP + Pyridoxal => ADP + proton + Pyridoxal 5-phosphate  (cytosol)
   Genes: 1157472.3.1860_12.peg

Genes: 1157472.3.1268.peg, 1157472.3.1965.peg, 1157472.3.2482_4.peg, 1157472.3.2779_4.peg, 1157472.3.1860_12.peg